Streptococcus_danieliae_DSM22233.comb (thh32/MiMiC2): L-aspartate degradation I
Organism: Streptococcus danieliae
7 reactions and 1 gene.
The model file names no subsystems; reactions are grouped by the subsystem or pathway that their identifiers have in BiGG, VMH, KEGG or MetaCyc, so a group may be only a fragment of its pathway.

1. L-Aspartate:2-oxoglutarate aminotransferase, EC 2.6.1.1
   2-Oxoglutarate + L-Aspartate ⇌ Oxaloacetate + L-Glutamate  (cytosol)
   Genes: NODE_262_length_1457_cov_0.910145_515_1453

2. L-Phenylalanine:2-oxoglutarate aminotransferase, EC 2.6.1.1, 2.6.1.57, 2.6.1.27
   2-Oxoglutarate + L-Phenylalanine ⇌ L-Glutamate + Phenylpyruvate  (cytosol)
   Genes: NODE_262_length_1457_cov_0.910145_515_1453

3. L-Tyrosine:2-oxoglutarate aminotransferase, EC 2.6.1.1
   2-Oxoglutarate + L-Tyrosine ⇌ L-Glutamate + p-hydroxyphenylpyruvate  (cytosol)
   Genes: NODE_262_length_1457_cov_0.910145_515_1453

4. L-Cysteine:2-oxoglutarate aminotransferase, EC 2.6.1.1
   2-Oxoglutarate + L-Cysteine ⇌ L-Glutamate + Mercaptopyruvate  (cytosol)
   Genes: NODE_262_length_1457_cov_0.910145_515_1453

5. L-Cysteate:2-oxoglutarate aminotransferase, EC 2.6.1.1
   2-Oxoglutarate + L-Cysteate ⇌ L-Glutamate + 3-Sulfopyruvate  (cytosol)
   Genes: NODE_262_length_1457_cov_0.910145_515_1453

6. 3-Sulfino-L-alanine:2-oxoglutarate aminotransferase, EC 2.6.1.1
   2-Oxoglutarate + 3-Sulfinoalanine ⇌ L-Glutamate + 3-Sulfinopyruvate  (cytosol)
   Genes: NODE_262_length_1457_cov_0.910145_515_1453

7. L-erythro-4-Hydroxyglutamate:2-oxoglutarate aminotransferase, EC 2.6.1.1
   2-Oxoglutarate + (2S,4R)-2-amino-4-hydroxypentanedioate ⇌ L-Glutamate + (2R)-2-hydroxy-4-oxopentanedioate  (cytosol)
   Genes: NODE_262_length_1457_cov_0.910145_515_1453